Homo sapiens (matthiaskoenig/cy3sbml): Glycolysis/Gluconeogenesis
Organism: Homo sapiens
21 reactions and 45 genes.

1. Phosphoglucomutase (PGMT), EC 5.4.2.2, 5.4.2.5, 5.4.2.8
   D-Glucose 1-phosphate <=> D-Glucose 6-phosphate  (cytosol)
   Genes: PGM2 or PGM1

2. Glucose-6-phosphate isomerase (PGI), EC 5.3.1.9
   D-Glucose 6-phosphate <=> D-Fructose 6-phosphate  (cytosol)
   Genes: GPI

3. Phosphofructokinase (PFK), EC 2.7.1.11
   ATP + D-Fructose 6-phosphate => ADP + D-Fructose 1,6-bisphosphate + H+  (cytosol)
   Genes: PFKM or (PFKL and PFKM) or (PFKP and PFKL) or (PFKP and PFKM) or PFKL or PFKP

4. Fructose-bisphosphatase (FBP), EC 3.1.3.11
   D-Fructose 1,6-bisphosphate + H2O => D-Fructose 6-phosphate + Phosphate  (cytosol)
   Genes: FBP1 or FBP2

5. Fructose-bisphosphate aldolase (FBA), EC 4.1.2.13
   D-Fructose 1,6-bisphosphate <=> Dihydroxyacetone phosphate + Glyceraldehyde 3-phosphate  (cytosol)
   Genes: ALDOA or ALDOC

6. Triose-phosphate isomerase (TPI), EC 5.3.1.1
   Dihydroxyacetone phosphate <=> Glyceraldehyde 3-phosphate  (cytosol)
   Genes: TPI1

7. Glyceraldehyde-3-phosphate dehydrogenase (GAPD), EC 1.2.1.12, 1.2.1.59
   Glyceraldehyde 3-phosphate + NAD+ + Phosphate <=> 3-Phospho-D-glyceroyl phosphate + H+ + NADH  (cytosol)
   Genes: GAPDH

8. Phosphoglycerate kinase (PGK), EC 2.7.2.3
   3-Phospho-D-glycerate + ATP <=> 3-Phospho-D-glyceroyl phosphate + ADP  (cytosol)
   Genes: PGK2 or PGK1

9. Diphosphoglyceromutase (DPGM), EC 5.4.2.4
   3-Phospho-D-glyceroyl phosphate <=> 2 3 Disphospho D glycerate C3H3O10P2 + H+  (cytosol)
   Genes: BPGM or PGAM2 or PGAM1

10. Diphosphoglycerate phosphatase (DPGase)
   2 3 Disphospho D glycerate C3H3O10P2 + H2O => 3-Phospho-D-glycerate + Phosphate  (cytosol)
   Genes: BPGM or PGAM2 or PGAM1

11. Phosphoglycerate mutase (PGM), EC 5.4.2.1, 5.4.2.11, 5.4.2.12
   D-Glycerate 2-phosphate <=> 3-Phospho-D-glycerate  (cytosol)
   Genes: BPGM or PGAM2 or PGAM1

12. Pyruvate dehydrogenase (PDHm), EC 1.2.1, 1.2.1.51, 1.2.4.1
   CoA + NAD+ + Pyruvate => Acetyl-CoA + CO2 + NADH  (mitochondria)
   Genes: (PDHA2 and PDHB and DLD and PDHX and DLAT) or (PDHA1 and PDHB and DLD and PDHX and DLAT)

13. Glucose-6-phosphate phosphatase, edoplasmic reticular (G6PPer), EC 3.1.3.58, 3.1.3.9
   D-Glucose 6-phosphate + H2O => D-Glucose + Phosphate  (endoplasmic reticulum)
   Genes: G6PC3 or G6PC2 or G6PC1 [G6PC]

14. Glycerol-3-phosphate dehydrogenase (FAD), mitochondrial (G3PD2m), EC 1.1.99.5
   FAD [mitochondria] + Glycerol 3-phosphate [cytosol] => Dihydroxyacetone phosphate [cytosol] + FADH2 [mitochondria]
   Genes: GPD2

15. Enolase (ENO), EC 4.2.1.11
   D-Glycerate 2-phosphate <=> H2O + Phosphoenolpyruvate  (cytosol)
   Genes: ENO3 or ENO2 or ENO1

16. Pyruvate kinase (PYK), EC 2.7.1.40
   ADP + H+ + Phosphoenolpyruvate => ATP + Pyruvate  (cytosol)
   Genes: PKLR or PKM

17. L-lactate dehydrogenase (LDH_L), EC 1.1.1.27
   L-Lactate + NAD+ <=> H+ + NADH + Pyruvate  (cytosol)
   Genes: UEVLD or LDHC or LDHA or (LDHB and LDHA) or LDHB or LDHAL6B or LDHAL6A

18. Aldehyde dehydrogenase (acetaldehyde, NADP) (ALDD2y), EC 1.2.1.-, 1.2.1.4, 1.2.1.5
   Acetaldehyde + H2O + NADP+ => Acetate + 2 H+ + NADPH  (cytosol)
   Genes: ALDH3A2 or ALDH9A1

19. Acetyl-CoA synthetase (ACS), EC 6.2.1.1
   Acetate + ATP + CoA => Acetyl-CoA + AMP + Diphosphate  (cytosol)
   Genes: ACSS2

20. Aldehyde dehydrogenase (acetaldehyde, NAD) (ALDD2x), EC 1.2.1.3, 1.2.1.5
   Acetaldehyde + H2O + NAD+ => Acetate + 2 H+ + NADH  (cytosol)
   Genes: ALDH1A1 or ALDH3A2 or ALDH9A1

21. Hexokinase (D-glucose:ATP) (HEX1), EC 2.7.1.1, 2.7.1.2
   ATP + D-Glucose => ADP + D-Glucose 6-phosphate + H+  (cytosol)
   Genes: HK2 or HK1 or HK3